S71_minglc_871_04-11-2021 (andreas-wagner-uzh/community-assembly-2022): Amino sugar and nucleotide sugar metabolism
Organism: an organism or community that the file does not name
5 reactions.
The model file names no subsystems; reactions are grouped by the subsystem or pathway that their identifiers have in BiGG, VMH, KEGG or MetaCyc, so a group may be only a fragment of its pathway.

reaction | equation | compartment | EC | gene rule | PMID
R05332: Acetyl-CoA:D-glucosamine-1-phosphate N-acetyltransferase | Acetyl-CoA + gam1p → CoA + 2-acetamido-2-deoxy-1-O-phosphonato-alpha-D-glucopyranose | cytosol | - | - | -
R03191: UDP-N-acetylmuramate:NADP+ oxidoreductase | NADH + H+ + uaccg → NAD + uamr | cytosol | - | - | -
R00765: D-Glucosamine-6-phosphate ketol-isomerase(deaminating) | H2O + gam6p → NH3 + D-fructose-6-phosphate | cytosol | - | - | -
R01804: N-Acetylneuraminate pyruvate-lyase (pyruvate-phosphorylating) | H2O + Phosphoenolpyruvate + acmana → Phosphate + acnam | cytosol | - | - | -
R08704: UDP-4-dehydro-6-deoxy-glucose 3,5-epimerase | UDP-4-oxo-6-deoxy-D-glucose → UDP-4-keto-rhamnose | cytosol | - | - | -